De Novo Triacylglycerol Biosynthesis TG(18:1(9Z)/18:3(9Z,12Z,15Z)/20:2(11Z,14Z)) (SMP0033150, PW034052)

Organism: Homo sapiens
Category: Metabolite Pathway / Metabolic

Description
A triglyceride (TG, triacylglycerol, TAG, or triacylglyceride) is an ester derived from glycerol and three fatty acids. Triglycerides are the main constituents of body fat in humans and other animals, as well as vegetable fat. They are also present in the blood to enable the bidirectional transference of adipose fat and blood glucose from the liver, and are a major component of human skin oils. (Wikipedia) De novo biosynthesis of triglycerides is also known as the phosphatidic acid pathway, and it is mainly associated with the liver and adipose tissue. All membrane-localized enzymes are coloured dark green in the image. First, dihydroxyacetone phosphate (or glycerone phosphate) from glycolysis is used by the cytosolic enzyme glycerol-3-phosphate dehydrogenase [NAD(+)] to synthesize sn-glycerol 3-phosphate. Second, the mitochondrial outer membrane enzyme glycerol-3-phosphate acyltransferase esterifies an acyl-group to the sn-1 position of sn-glycerol 3-phosphate to form 1-acyl-sn-glycerol 3-phosphate (lysophosphatidic acid or LPA). The next three steps are localized to the endoplasmic reticulum membrane. The enzyme 1-acyl-sn-glycerol-3-phosphate acyltransferase converts LPA into phosphatidic acid (1,2-diacyl-sn-glycerol 3-phosphate) by esterifying an acyl-group to the sn-2 position of the glycerol backbone. Next, magnesium-dependent phosphatidate phosphatase catalyzes the conversion of phosphatidic acid into diacylglycerol. Last, the enzyme diacylglycerol O-acyltransferase synthesizes triacylglycerol from diacylglycerol and a fatty acyl-CoA.

Reactions
1. NADH + Dihydroxyacetone phosphate + Hydrogen Ion => NAD + Glycerol 3-phosphate; catalyst: Glycerol-3-phosphate dehydrogenase [NAD(+)], cytoplasmic (GPD1)
2. Oleoyl-CoA + Glycerol 3-phosphate => Coenzyme A + LPA(18:1(9Z)/0:0); catalyst: Glycerol-3-phosphate acyltransferase 1, mitochondrial (GPAM)
3. LPA(18:1(9Z)/0:0) + alpha-Linolenoyl-CoA => Coenzyme A + PA(18:1(9Z)/18:3(9Z,12Z,15Z)); catalyst: 1-acyl-sn-glycerol-3-phosphate acyltransferase alpha (AGPAT1)
4. Water + PA(18:1(9Z)/18:3(9Z,12Z,15Z)) => DG(18:1(9Z)/18:3(9Z,12Z,15Z)/0:0) + Phosphate; catalyst: Phosphatidate phosphatase LPIN1 (LPIN1)
5. DG(18:1(9Z)/18:3(9Z,12Z,15Z)/0:0) + Eicosadienoyl-CoA => Coenzyme A + TG(18:1(9Z)/18:3(9Z,12Z,15Z)/20:2(11Z,14Z)); catalyst: Diacylglycerol O-acyltransferase 1 (DGAT1)

Linked pathways
Glycolysis via Dihydroxyacetone phosphate

Proteins
Glycerol-3-phosphate acyltransferase 1, mitochondrial (GPAM, Q9HCL2); Glycerol-3-phosphate dehydrogenase [NAD(+)], cytoplasmic (GPD1, P21695); 1-acyl-sn-glycerol-3-phosphate acyltransferase alpha (AGPAT1, Q99943); Diacylglycerol O-acyltransferase 1 (DGAT1, O75907); Phosphatidate phosphatase LPIN1 (LPIN1, Q14693)

Metabolites
Coenzyme A; DG(18:1(9Z)/18:3(9Z,12Z,15Z)/0:0); Dihydroxyacetone phosphate; Eicosadienoyl-CoA; Glycerol 3-phosphate; Hydrogen Ion; LPA(18:1(9Z)/0:0); NAD; NADH; Oleoyl-CoA; PA(18:1(9Z)/18:3(9Z,12Z,15Z)); Phosphate; TG(18:1(9Z)/18:3(9Z,12Z,15Z)/20:2(11Z,14Z)); Water; alpha-Linolenoyl-CoA

References
PMID 18238778, PMID 21873652, PMID 16214399, PMID 8944226, PMID 24549054, PMID 7772607, PMID 14702039, PMID 17974005